One subsystem of Vibrio cholerae O1 biovar eltor str. N16961 (ModelSEED/ProjectNotebooks), a genome-scale metabolic model of Vibrio cholerae O1 biovar El Tor str. N16961: 14 reactions and 10 genes.
The model file names no subsystems; reactions are grouped by the subsystem or pathway that their identifiers have in BiGG, VMH, KEGG or MetaCyc, so a group may be only a fragment of its pathway.

1. dimethyallyl diphosphate:NADP+ oxidoreductase, EC 1.17.1.2
   1-Hydroxy-2-methyl-2-butenyl 4-diphosphate + NADPH + H+ => DMAPP + NADP + H2O  (cytosol)
   Genes: peg_675

2. Dimethylallyl-diphosphate:isopentenyl-diphosphate, EC 2.5.1.1
   DMAPP + Isopentenyldiphosphate => Geranyldiphosphate + PPi  (cytosol)
   Genes: peg_878 or peg_429

3. Geranyl-diphosphate:isopentenyl-diphosphate geranyltrans-transferase, EC 2.5.1.10
   Geranyldiphosphate + Isopentenyldiphosphate => Farnesyldiphosphate + PPi  (cytosol)
   Genes: peg_878 or peg_429

4. trans,trans-Farnesyl-diphosphate:isopentenyl-diphosphate, EC 2.5.1.29
   Farnesyldiphosphate + Isopentenyldiphosphate => PPi + Geranylgeranyl diphosphate  (cytosol)
   Genes: peg_878 or peg_429

5. Isopentenyl-diphosphate delta3-delta2-isomerase, EC 5.3.3.2
   Isopentenyldiphosphate <=> DMAPP  (cytosol)
   Genes: peg_3513

6. isopentenyl-diphosphate:NAD(P)+ oxidoreductase, EC 1.17.1.2
   1-Hydroxy-2-methyl-2-butenyl 4-diphosphate + NADPH + H+ => NADP + Isopentenyldiphosphate + H2O  (cytosol)
   Genes: peg_675

7. di-trans,poly-cis-Decaprenyl-diphosphate:isopentenyl-diphosphate, EC 2.5.1.31
   7 Isopentenyldiphosphate + trans,trans,cis-Geranylgeranyl diphosphate => 7 PPi + Bactoprenyl diphosphate  (cytosol)
   Genes: peg_4227

8. 1-hydroxy-2-methyl-2-(E)-butenyl 4-diphosphate reductase (ipdp), EC 1.17.1.2
   NADH + 1-Hydroxy-2-methyl-2-butenyl 4-diphosphate + H+ => NAD + Isopentenyldiphosphate + H2O  (cytosol)
   Genes: peg_675

9. 1-Deoxy-D-xylulose-5-phosphate isomeroreductase, EC 1.1.1.267
   NADP + 2-C-methyl-D-erythritol4-phosphate <=> NADPH + H+ + 1-deoxy-D-xylulose5-phosphate  (cytosol)
   Genes: peg_2226

10. 1-hydroxy-2-methyl-2-(E)-butenyl 4-diphosphate reductase (dmpp), EC 1.17.1.2
   NADH + 1-Hydroxy-2-methyl-2-butenyl 4-diphosphate + H+ => NAD + DMAPP + H2O  (cytosol)
   Genes: peg_675

11. CTP: 2-C-Methyl-D-erythritol 4-phosphate cytidylyltransferase, EC 2.7.7.60
   CTP + 2-C-methyl-D-erythritol4-phosphate <=> PPi + 4--cytidine5-diphospho-2-C-methyl-D-erythritol  (cytosol)
   Genes: peg_520

12. ATP: 4-(Cytidine 5'-diphospho)-2-C-methyl-D-erythritol, EC 2.7.1.148
   4--cytidine5-diphospho-2-C-methyl-D-erythritol + ATP <=> ADP + 2-phospho-4--cytidine5-diphospho-2-C-methyl-D-erythritol  (cytosol)
   Genes: peg_2154

13. 2-Phospho-4-(cytidine 5'-diphospho)-2-C-methyl-D-erythritol, EC 4.6.1.12
   2-phospho-4--cytidine5-diphospho-2-C-methyl-D-erythritol <=> CMP + 2-C-methyl-D-erythritol2-4-cyclodiphosphate  (cytosol)
   Genes: peg_521

14. (R)-Mevalonate:NADP+ oxidoreductase (CoA acylating), EC 1.1.1.34
   2 NADPH + 2 H+ + HMG-CoA => Mevalonic acid + 2 NADP + CoA  (cytosol)
   Genes: peg_4057

Genes: peg_675, peg_878, peg_429, peg_4227, peg_3513, peg_2226, peg_2154, peg_520, peg_4057, peg_521

Subsystem: Terpenoid backbone biosynthesis